One subsystem of AGORA 1.03 Pseudomonas stutzeri DSM 4166, a genome-scale metabolic model of Pseudomonas stutzeri DSM 4166: 10 reactions and 7 genes.

1. 4-amino-5-hydroxymethyl-2-methylpyrimidine synthetase
   5-amino-1-(5-phospho-D-ribosyl)imidazole + Water → 4-Amino-5-hydroxymethyl-2-methylpyrimidine + glycolaldehyde + 0.5 O2 + hydrogenphosphate  (cytosol)
   Genes: g.3863.peg.3880

2. hydroxymethylpyrimidine kinase (ATP), EC 2.7.1.49
   4-Amino-5-hydroxymethyl-2-methylpyrimidine + ATP → 4-Amino-2-methyl-5-phosphomethylpyrimidine + ADP + proton  (cytosol)
   Genes: 996285.3.peg.3845

3. phosphomethylpyrimidine kinase, EC 2.7.4.7
   4-Amino-2-methyl-5-phosphomethylpyrimidine + ATP → 2-Methyl-4-amino-5-hydroxymethylpyrimidine diphosphate + ADP  (cytosol)
   Genes: 996285.3.peg.3845

4. thiamine-phosphate diphosphorylase, EC 2.5.1.3
   2-Methyl-4-amino-5-hydroxymethylpyrimidine diphosphate + 4-Methyl-5-(2-phosphoethyl)-thiazole + proton → Diphosphate + Thiamin monophosphate  (cytosol)
   Genes: 996285.3.peg.3846

5. thiamine-phosphate kinase, EC 2.7.4.16
   ATP + Thiamin monophosphate → ADP + Thiamine diphosphate  (cytosol)
   Genes: g.3863.peg.4252

6. 4-amino-2-methyl-5-phosphomethylpyrimidine synthetase
   5-amino-1-(5-phospho-D-ribosyl)imidazole + Water + Nicotinamide adenine dinucleotide → 4-Amino-2-methyl-5-phosphomethylpyrimidine + 2 Formate + 3 proton + Nicotinamide adenine dinucleotide - reduced  (cytosol)
   Genes: 996285.3.peg.3932

7. Glycine oxidase
   Glycine + O2 → Hydrogen peroxide + Iminoglycine  (cytosol)
   Genes: g.3863.peg.4085

8. GLYO1
   Glycine + Water + O2 → glyoxylate + Hydrogen peroxide + Ammonium  (cytosol)
   Genes: g.3863.peg.4085

9. thiazole phosphate synthesis
   ATP + L-cysteine + 1-deoxy-D-xylulose 5-phosphate + L-tyrosine → 4-Hydroxy-benzyl alcohol + 4-Methyl-5-(2-phosphoethyl)-thiazole + L-alanine + AMP + carbon dioxide + Water + proton + Diphosphate  (cytosol)
   Genes: 996285.3.peg.4148

10. thiamine kinase, EC 2.7.1.89
   ATP + Thiamin → ADP + proton + Thiamin monophosphate  (cytosol)

Subsystem: Thiamine metabolism